A KEGG organism pathway
Organism: Trichosporon asahii var. asahii (Eukaryotes > Fungi > Basidiomycetes > Tremellomycetes) (part 1 of 8)
Genes are placed on KEGG's reference pathway by orthology. The organism may not use every step.

Reaction sequence 1:
1) Acetyl-[acyl-carrier protein] + Malonyl-[acyl-carrier protein] <=> Acetoacetyl-[acp]. Acetyl-[acyl-carrier protein] + Malonyl-[acyl-carrier protein] <=> Acetoacetyl-[acp] + CO2 + Acyl-carrier protein (R04355, EC 2.3.1.86). Catalysed by fatty acid synthase subunit alpha, fungi type: A1Q1_06630, A1Q1_06631.
2) Acetoacetyl-[acp] <=> (3R)-3-Hydroxybutanoyl-[acyl-carrier protein]. (3R)-3-Hydroxybutanoyl-[acyl-carrier protein] + NADP+ <=> Acetoacetyl-[acp] + NADPH + H+ (R04533, EC 2.3.1.86). Catalysed by fatty acid synthase subunit alpha, fungi type: A1Q1_06630, A1Q1_06631.
3) (3R)-3-Hydroxybutanoyl-[acyl-carrier protein] <=> But-2-enoyl-[acyl-carrier protein]. (3R)-3-Hydroxybutanoyl-[acyl-carrier protein] <=> But-2-enoyl-[acyl-carrier protein] + H2O (R04428, EC 2.3.1.86). Catalysed by fatty acid synthase subunit beta, fungi type: A1Q1_06630.
4) But-2-enoyl-[acyl-carrier protein] <=> Butyryl-[acp]. Butyryl-[acp] + NADP+ <=> But-2-enoyl-[acyl-carrier protein] + NADPH + H+ (R04430, EC 2.3.1.86). Catalysed by fatty acid synthase subunit beta, fungi type: A1Q1_06630.
5) Butyryl-[acp] + Malonyl-[acyl-carrier protein] <=> 3-Oxohexanoyl-[acp]. Butyryl-[acp] + Malonyl-[acyl-carrier protein] <=> 3-Oxohexanoyl-[acp] + CO2 + Acyl-carrier protein (R04952, EC 2.3.1.86). Catalysed by fatty acid synthase subunit alpha, fungi type: A1Q1_06630, A1Q1_06631.
6) 3-Oxohexanoyl-[acp] <=> (3R)-3-Hydroxyhexanoyl-[acyl-carrier protein]. (3R)-3-Hydroxyhexanoyl-[acyl-carrier protein] + NADP+ <=> 3-Oxohexanoyl-[acp] + NADPH + H+ (R04953, EC 2.3.1.86). Catalysed by fatty acid synthase subunit alpha, fungi type: A1Q1_06630, A1Q1_06631.
7) (3R)-3-Hydroxyhexanoyl-[acyl-carrier protein] <=> trans-Hex-2-enoyl-[acp]. (3R)-3-Hydroxyhexanoyl-[acyl-carrier protein] <=> trans-Hex-2-enoyl-[acp] + H2O (R04954, EC 2.3.1.86). Catalysed by fatty acid synthase subunit beta, fungi type: A1Q1_06630.
8) trans-Hex-2-enoyl-[acp] <=> Hexanoyl-[acp]. Hexanoyl-[acp] + NADP+ <=> trans-Hex-2-enoyl-[acp] + NADPH + H+ (R04956, EC 2.3.1.86). Catalysed by fatty acid synthase subunit beta, fungi type: A1Q1_06630.
9) Hexanoyl-[acp] + Malonyl-[acyl-carrier protein] <=> 3-Oxooctanoyl-[acp]. Hexanoyl-[acp] + Malonyl-[acyl-carrier protein] <=> 3-Oxooctanoyl-[acp] + CO2 + Acyl-carrier protein (R04957, EC 2.3.1.86). Catalysed by fatty acid synthase subunit alpha, fungi type: A1Q1_06630, A1Q1_06631.
10) 3-Oxooctanoyl-[acp] <=> (3R)-3-Hydroxyoctanoyl-[acyl-carrier protein]. (3R)-3-Hydroxyoctanoyl-[acyl-carrier protein] + NADP+ <=> 3-Oxooctanoyl-[acp] + NADPH + H+ (R04536, EC 2.3.1.86). Catalysed by fatty acid synthase subunit alpha, fungi type: A1Q1_06630, A1Q1_06631.
11) (3R)-3-Hydroxyoctanoyl-[acyl-carrier protein] <=> trans-Oct-2-enoyl-[acp]. (3R)-3-Hydroxyoctanoyl-[acyl-carrier protein] <=> trans-Oct-2-enoyl-[acp] + H2O (R04537, EC 2.3.1.86). Catalysed by fatty acid synthase subunit beta, fungi type: A1Q1_06630.
12) trans-Oct-2-enoyl-[acp] <=> Octanoyl-[acp]. Octanoyl-[acp] + NADP+ <=> trans-Oct-2-enoyl-[acp] + NADPH + H+ (R04959, EC 2.3.1.86). Catalysed by fatty acid synthase subunit beta, fungi type: A1Q1_06630.
13) Octanoyl-[acp] + Malonyl-[acyl-carrier protein] <=> 3-Oxodecanoyl-[acp]. Octanoyl-[acp] + Malonyl-[acyl-carrier protein] <=> 3-Oxodecanoyl-[acp] + CO2 + Acyl-carrier protein (R04960, EC 2.3.1.86). Catalysed by fatty acid synthase subunit alpha, fungi type: A1Q1_06630, A1Q1_06631.
14) 3-Oxodecanoyl-[acp] <=> (3R)-3-Hydroxydecanoyl-[acyl-carrier protein]. (3R)-3-Hydroxydecanoyl-[acyl-carrier protein] + NADP+ <=> 3-Oxodecanoyl-[acp] + NADPH (R04534, EC 2.3.1.86). Catalysed by fatty acid synthase subunit alpha, fungi type: A1Q1_06630, A1Q1_06631.
15) (3R)-3-Hydroxydecanoyl-[acyl-carrier protein] <=> trans-Dec-2-enoyl-[acp]. (3R)-3-Hydroxydecanoyl-[acyl-carrier protein] <=> trans-Dec-2-enoyl-[acp] + H2O (R04535, EC 2.3.1.86). Catalysed by fatty acid synthase subunit beta, fungi type: A1Q1_06630.
16) trans-Dec-2-enoyl-[acp] <=> Decanoyl-[acp]. Decanoyl-[acp] + NADP+ <=> trans-Dec-2-enoyl-[acp] + NADPH + H+ (R04962, EC 2.3.1.86). Catalysed by fatty acid synthase subunit beta, fungi type: A1Q1_06630.
17) Decanoyl-[acp] + Malonyl-[acyl-carrier protein] <=> 3-Oxododecanoyl-[acp]. Decanoyl-[acp] + Malonyl-[acyl-carrier protein] <=> 3-Oxododecanoyl-[acp] + CO2 + Acyl-carrier protein (R04963, EC 2.3.1.86). Catalysed by fatty acid synthase subunit alpha, fungi type: A1Q1_06630, A1Q1_06631.
18) 3-Oxododecanoyl-[acp] <=> (3R)-3-Hydroxydodecanoyl-[acyl-carrier protein]. (3R)-3-Hydroxydodecanoyl-[acyl-carrier protein] + NADP+ <=> 3-Oxododecanoyl-[acp] + NADPH + H+ (R04964, EC 2.3.1.86). Catalysed by fatty acid synthase subunit alpha, fungi type: A1Q1_06630, A1Q1_06631.
19) (3R)-3-Hydroxydodecanoyl-[acyl-carrier protein] <=> trans-Dodec-2-enoyl-[acp]. (3R)-3-Hydroxydodecanoyl-[acyl-carrier protein] <=> trans-Dodec-2-enoyl-[acp] + H2O (R04965, EC 2.3.1.86). Catalysed by fatty acid synthase subunit beta, fungi type: A1Q1_06630.
20) trans-Dodec-2-enoyl-[acp] <=> Dodecanoyl-[acyl-carrier protein]. Dodecanoyl-[acyl-carrier protein] + NADP+ <=> trans-Dodec-2-enoyl-[acp] + NADPH + H+ (R04725, EC 2.3.1.86). Catalysed by fatty acid synthase subunit beta, fungi type: A1Q1_06630.
21) Dodecanoyl-[acyl-carrier protein] + Malonyl-[acyl-carrier protein] <=> 3-Oxotetradecanoyl-[acp]. Dodecanoyl-[acyl-carrier protein] + Malonyl-[acyl-carrier protein] <=> 3-Oxotetradecanoyl-[acp] + CO2 + Acyl-carrier protein (R04726, EC 2.3.1.86). Catalysed by fatty acid synthase subunit alpha, fungi type: A1Q1_06630, A1Q1_06631.
22) 3-Oxotetradecanoyl-[acp] <=> (3R)-3-Hydroxytetradecanoyl-[acyl-carrier protein]. (3R)-3-Hydroxytetradecanoyl-[acyl-carrier protein] + NADP+ <=> 3-Oxotetradecanoyl-[acp] + NADPH + H+ (R04566, EC 2.3.1.86). Catalysed by fatty acid synthase subunit alpha, fungi type: A1Q1_06630, A1Q1_06631.
23) (3R)-3-Hydroxytetradecanoyl-[acyl-carrier protein] <=> trans-Tetradec-2-enoyl-[acp]. (3R)-3-Hydroxytetradecanoyl-[acyl-carrier protein] <=> trans-Tetradec-2-enoyl-[acp] + H2O (R04568, EC 2.3.1.86). Catalysed by fatty acid synthase subunit beta, fungi type: A1Q1_06630.
24) trans-Tetradec-2-enoyl-[acp] <=> Tetradecanoyl-[acp]. Tetradecanoyl-[acp] + NADP+ <=> trans-Tetradec-2-enoyl-[acp] + NADPH + H+ (R04967, EC 2.3.1.86). Catalysed by fatty acid synthase subunit beta, fungi type: A1Q1_06630.
25) Tetradecanoyl-[acp] + Malonyl-[acyl-carrier protein] <=> 3-Oxohexadecanoyl-[acp]. Tetradecanoyl-[acp] + Malonyl-[acyl-carrier protein] <=> 3-Oxohexadecanoyl-[acp] + CO2 + Acyl-carrier protein (R04968, EC 2.3.1.86). Catalysed by fatty acid synthase subunit alpha, fungi type: A1Q1_06630, A1Q1_06631.
26) 3-Oxohexadecanoyl-[acp] <=> (3R)-3-Hydroxypalmitoyl-[acyl-carrier protein]. (3R)-3-Hydroxypalmitoyl-[acyl-carrier protein] + NADP+ <=> 3-Oxohexadecanoyl-[acp] + NADPH + H+ (R04543, EC 2.3.1.86). Catalysed by fatty acid synthase subunit alpha, fungi type: A1Q1_06630, A1Q1_06631.
27) (3R)-3-Hydroxypalmitoyl-[acyl-carrier protein] <=> trans-Hexadec-2-enoyl-[acp]. (3R)-3-Hydroxypalmitoyl-[acyl-carrier protein] <=> trans-Hexadec-2-enoyl-[acp] + H2O (R04544, EC 2.3.1.86). Catalysed by fatty acid synthase subunit beta, fungi type: A1Q1_06630.
28) trans-Hexadec-2-enoyl-[acp] <=> Hexadecanoyl-[acp]. Hexadecanoyl-[acp] + NADP+ <=> trans-Hexadec-2-enoyl-[acp] + NADPH + H+ (R04970, EC 2.3.1.86). Catalysed by fatty acid synthase subunit beta, fungi type: A1Q1_06630.

Reaction sequence 2:
1) Palmitoyl-CoA <=> trans-Hexadec-2-enoyl-CoA. Palmitoyl-CoA + FAD <=> trans-Hexadec-2-enoyl-CoA + FADH2 (R01279, EC 1.3.3.6, 1.3.8.7). Catalysed by acyl-CoA oxidase: A1Q1_00543, A1Q1_00549, A1Q1_01228; acyl-CoA dehydrogenase: A1Q1_01716, A1Q1_04929, A1Q1_06533.
2) trans-Hexadec-2-enoyl-CoA <=> (S)-3-Hydroxyhexadecanoyl-CoA. (S)-3-Hydroxyhexadecanoyl-CoA <=> trans-Hexadec-2-enoyl-CoA + H2O (R04738, EC 4.2.1.17). Catalysed by enoyl-CoA hydratase: A1Q1_02505.
3) (S)-3-Hydroxyhexadecanoyl-CoA <=> 3-Oxopalmitoyl-CoA. (S)-3-Hydroxyhexadecanoyl-CoA + NAD+ <=> 3-Oxopalmitoyl-CoA + NADH + H+ (R04737, EC 1.1.1.35). Catalysed by 3-hydroxyacyl-CoA dehydrogenase: A1Q1_00338, A1Q1_03023, A1Q1_06701.
4) 3-Oxopalmitoyl-CoA <=> Tetradecanoyl-CoA + Acetyl-CoA. Tetradecanoyl-CoA + Acetyl-CoA <=> CoA + 3-Oxopalmitoyl-CoA (R03991, EC 2.3.1.16). Catalysed by acetyl-CoA acyltransferase 2: A1Q1_00430; acetyl-CoA acyltransferase 1: A1Q1_01190, A1Q1_03408, A1Q1_03577, A1Q1_06332, A1Q1_06590.
5) Tetradecanoyl-CoA <=> trans-Tetradec-2-enoyl-CoA. Tetradecanoyl-CoA + FAD <=> trans-Tetradec-2-enoyl-CoA + FADH2 (R03990, EC 1.3.3.6, 1.3.8.7). Catalysed by acyl-CoA oxidase: A1Q1_00543, A1Q1_00549, A1Q1_01228; acyl-CoA dehydrogenase: A1Q1_01716, A1Q1_04929, A1Q1_06533.
6) trans-Tetradec-2-enoyl-CoA <=> (S)-3-Hydroxytetradecanoyl-CoA. (S)-3-Hydroxytetradecanoyl-CoA <=> trans-Tetradec-2-enoyl-CoA + H2O (R04740, EC 4.2.1.17). Catalysed by enoyl-CoA hydratase: A1Q1_02505.
7) (S)-3-Hydroxytetradecanoyl-CoA <=> 3-Oxotetradecanoyl-CoA. (S)-3-Hydroxytetradecanoyl-CoA + NAD+ <=> 3-Oxotetradecanoyl-CoA + NADH (R04739, EC 1.1.1.35). Catalysed by 3-hydroxyacyl-CoA dehydrogenase: A1Q1_00338, A1Q1_03023, A1Q1_06701.
8) 3-Oxotetradecanoyl-CoA <=> Lauroyl-CoA + Acetyl-CoA. Lauroyl-CoA + Acetyl-CoA <=> CoA + 3-Oxotetradecanoyl-CoA (R03858, EC 2.3.1.16). Catalysed by acetyl-CoA acyltransferase 2: A1Q1_00430; acetyl-CoA acyltransferase 1: A1Q1_01190, A1Q1_03408, A1Q1_03577, A1Q1_06332, A1Q1_06590.
9) Lauroyl-CoA <=> 2-trans-Dodecenoyl-CoA. Lauroyl-CoA + FAD <=> 2-trans-Dodecenoyl-CoA + FADH2 (R03857, EC 1.3.3.6, 1.3.8.7). Catalysed by acyl-CoA oxidase: A1Q1_00543, A1Q1_00549, A1Q1_01228; acyl-CoA dehydrogenase: A1Q1_01716, A1Q1_04929, A1Q1_06533.
10) 2-trans-Dodecenoyl-CoA <=> (S)-3-Hydroxydodecanoyl-CoA. (S)-3-Hydroxydodecanoyl-CoA <=> 2-trans-Dodecenoyl-CoA + H2O (R04170, EC 4.2.1.17). Catalysed by enoyl-CoA hydratase: A1Q1_02505.
11) (S)-3-Hydroxydodecanoyl-CoA <=> 3-Oxododecanoyl-CoA. (S)-3-Hydroxydodecanoyl-CoA + NAD+ <=> 3-Oxododecanoyl-CoA + NADH + H+ (R04741, EC 1.1.1.35). Catalysed by 3-hydroxyacyl-CoA dehydrogenase: A1Q1_00338, A1Q1_03023, A1Q1_06701.
12) 3-Oxododecanoyl-CoA <=> Decanoyl-CoA + Acetyl-CoA. Decanoyl-CoA + Acetyl-CoA <=> CoA + 3-Oxododecanoyl-CoA (R04742, EC 2.3.1.16). Catalysed by acetyl-CoA acyltransferase 2: A1Q1_00430; acetyl-CoA acyltransferase 1: A1Q1_01190, A1Q1_03408, A1Q1_03577, A1Q1_06332, A1Q1_06590.
13) Decanoyl-CoA <=> trans-Dec-2-enoyl-CoA. Decanoyl-CoA + FAD <=> trans-Dec-2-enoyl-CoA + FADH2 (R04754, EC 1.3.3.6, 1.3.8.7). Catalysed by acyl-CoA oxidase: A1Q1_00543, A1Q1_00549, A1Q1_01228; acyl-CoA dehydrogenase: A1Q1_01716, A1Q1_04929, A1Q1_06533.
14) trans-Dec-2-enoyl-CoA <=> (S)-Hydroxydecanoyl-CoA. (S)-Hydroxydecanoyl-CoA <=> trans-Dec-2-enoyl-CoA + H2O (R04744, EC 4.2.1.17). Catalysed by enoyl-CoA hydratase: A1Q1_02505.
15) (S)-Hydroxydecanoyl-CoA <=> 3-Oxodecanoyl-CoA. (S)-Hydroxydecanoyl-CoA + NAD+ <=> 3-Oxodecanoyl-CoA + NADH + H+ (R04743, EC 1.1.1.35). Catalysed by 3-hydroxyacyl-CoA dehydrogenase: A1Q1_00338, A1Q1_03023, A1Q1_06701.
16) 3-Oxodecanoyl-CoA <=> Octanoyl-CoA + Acetyl-CoA. Octanoyl-CoA + Acetyl-CoA <=> CoA + 3-Oxodecanoyl-CoA (R03778, EC 2.3.1.16). Catalysed by acetyl-CoA acyltransferase 2: A1Q1_00430; acetyl-CoA acyltransferase 1: A1Q1_01190, A1Q1_03408, A1Q1_03577, A1Q1_06332, A1Q1_06590.
17) Octanoyl-CoA <=> trans-Oct-2-enoyl-CoA. Octanoyl-CoA + FAD <=> trans-Oct-2-enoyl-CoA + FADH2 (R03777, EC 1.3.3.6, 1.3.8.7). Catalysed by acyl-CoA oxidase: A1Q1_00543, A1Q1_00549, A1Q1_01228; acyl-CoA dehydrogenase: A1Q1_01716, A1Q1_04929, A1Q1_06533.
18) trans-Oct-2-enoyl-CoA <=> (S)-3-Hydroxyoctanoyl-CoA. (S)-3-Hydroxyoctanoyl-CoA <=> trans-Oct-2-enoyl-CoA + H2O (R04746, EC 4.2.1.17). Catalysed by enoyl-CoA hydratase: A1Q1_02505.
19) (S)-3-Hydroxyoctanoyl-CoA <=> 3-Oxooctanoyl-CoA. (S)-3-Hydroxyoctanoyl-CoA + NAD+ <=> 3-Oxooctanoyl-CoA + NADH + H+ (R04745, EC 1.1.1.35). Catalysed by 3-hydroxyacyl-CoA dehydrogenase: A1Q1_00338, A1Q1_03023, A1Q1_06701.
20) 3-Oxooctanoyl-CoA <=> Hexanoyl-CoA + Acetyl-CoA. Hexanoyl-CoA + Acetyl-CoA <=> CoA + 3-Oxooctanoyl-CoA (R04747, EC 2.3.1.16). Catalysed by acetyl-CoA acyltransferase 2: A1Q1_00430; acetyl-CoA acyltransferase 1: A1Q1_01190, A1Q1_03408, A1Q1_03577, A1Q1_06332, A1Q1_06590.
21) Hexanoyl-CoA <=> trans-Hex-2-enoyl-CoA. Hexanoyl-CoA + FAD <=> trans-Hex-2-enoyl-CoA + FADH2 (R04751, EC 1.3.3.6, 1.3.8.5, 1.3.8.7). Catalysed by acyl-CoA oxidase: A1Q1_00543, A1Q1_00549, A1Q1_01228; acyl-CoA dehydrogenase: A1Q1_01716, A1Q1_04929, A1Q1_06533; short-chain 2-methylacyl-CoA dehydrogenase: A1Q1_02301.
22) trans-Hex-2-enoyl-CoA <=> (S)-Hydroxyhexanoyl-CoA. (S)-Hydroxyhexanoyl-CoA <=> trans-Hex-2-enoyl-CoA + H2O (R04749, EC 4.2.1.17). Catalysed by enoyl-CoA hydratase: A1Q1_02505.
23) (S)-Hydroxyhexanoyl-CoA <=> 3-Oxohexanoyl-CoA. (S)-Hydroxyhexanoyl-CoA + NAD+ <=> 3-Oxohexanoyl-CoA + NADH + H+ (R04748, EC 1.1.1.35). Catalysed by 3-hydroxyacyl-CoA dehydrogenase: A1Q1_00338, A1Q1_03023, A1Q1_06701.
24) 3-Oxohexanoyl-CoA <=> Butanoyl-CoA + Acetyl-CoA. Acetyl-CoA + Butanoyl-CoA <=> CoA + 3-Oxohexanoyl-CoA (R01177, EC 2.3.1.16, 2.3.1.9). Catalysed by acetyl-CoA C-acetyltransferase: A1Q1_05989; acetyl-CoA acyltransferase 2: A1Q1_00430; acetyl-CoA acyltransferase 1: A1Q1_01190, A1Q1_03408, A1Q1_03577, A1Q1_06332, A1Q1_06590.
25) Butanoyl-CoA <=> Crotonoyl-CoA. Butanoyl-CoA + FAD <=> FADH2 + Crotonoyl-CoA (R01175, EC 1.3.3.6, 1.3.8.7). Catalysed by acyl-CoA oxidase: A1Q1_00543, A1Q1_00549, A1Q1_01228; acyl-CoA dehydrogenase: A1Q1_01716, A1Q1_04929, A1Q1_06533; short-chain 2-methylacyl-CoA dehydrogenase: A1Q1_02301.
26) Crotonoyl-CoA <=> (S)-3-Hydroxybutanoyl-CoA. (S)-3-Hydroxybutanoyl-CoA <=> Crotonoyl-CoA + H2O (R03026, EC 4.2.1.17). Catalysed by enoyl-CoA hydratase: A1Q1_02505.
27) (S)-3-Hydroxybutanoyl-CoA <=> Acetoacetyl-CoA. (S)-3-Hydroxybutanoyl-CoA + NAD+ <=> Acetoacetyl-CoA + NADH + H+ (R01975, EC 1.1.1.35). Catalysed by 3-hydroxyacyl-CoA dehydrogenase: A1Q1_00338, A1Q1_03023, A1Q1_06701.
28) Acetoacetyl-CoA <=> Acetyl-CoA. 2 Acetyl-CoA <=> CoA + Acetoacetyl-CoA (R00238, EC 2.3.1.16, 2.3.1.9). Catalysed by acetyl-CoA C-acetyltransferase: A1Q1_05989; acetyl-CoA acyltransferase 2: A1Q1_00430; acetyl-CoA acyltransferase 1: A1Q1_01190, A1Q1_03408, A1Q1_03577, A1Q1_06332, A1Q1_06590.

Reaction sequence 3:
1) trans,trans-Farnesyl diphosphate <=> Presqualene diphosphate. 2 trans,trans-Farnesyl diphosphate <=> Diphosphate + Presqualene diphosphate (R00702, EC 2.5.1.21). Catalysed by farnesyl-diphosphate farnesyltransferase: A1Q1_00880.
2) Presqualene diphosphate <=> Squalene. Presqualene diphosphate + NADPH + H+ <=> Diphosphate + Squalene + NADP+ (R02872, EC 2.5.1.21). Catalysed by farnesyl-diphosphate farnesyltransferase: A1Q1_00880.
3) Squalene <=> (S)-2,3-Epoxysqualene. Squalene + Oxygen + [Reduced NADPH---hemoprotein reductase] <=> (S)-2,3-Epoxysqualene + [Oxidized NADPH---hemoprotein reductase] + H2O (R02874, EC 1.14.14.17). Catalysed by squalene monooxygenase: A1Q1_01672.
4) (S)-2,3-Epoxysqualene <=> Lanosterol (R03199, EC 5.4.99.7). Catalysed by lanosterol synthase: A1Q1_07921.
5) Lanosterol <=> 4,4-Dimethyl-5alpha-cholesta-8,14,24-trien-3beta-ol. Lanosterol + 3 [Reduced NADPH---hemoprotein reductase] + 3 Oxygen <=> 4,4-Dimethyl-5alpha-cholesta-8,14,24-trien-3beta-ol + Formate + 3 [Oxidized NADPH---hemoprotein reductase] + 4 H2O (R05640, EC 1.14.14.154). Catalysed by sterol 14alpha-demethylase: A1Q1_02098.
6) 4,4-Dimethyl-5alpha-cholesta-8,14,24-trien-3beta-ol <=> 14-Demethyllanosterol. 14-Demethyllanosterol + NADP+ <=> 4,4-Dimethyl-5alpha-cholesta-8,14,24-trien-3beta-ol + NADPH + H+ (R05639, EC 1.3.1.70). Catalysed by Delta14-sterol reductase: A1Q1_01752, A1Q1_06312.
7) 14-Demethyllanosterol <=> 4alpha-Methylzymosterol-4-carboxylate. 14-Demethyllanosterol + 6 Ferrocytochrome b5 + 3 Oxygen + 6 H+ <=> 4alpha-Methylzymosterol-4-carboxylate + 6 Ferricytochrome b5 + 4 H2O (R07509, EC 1.14.18.9). Catalysed by methylsterol monooxygenase: A1Q1_00651.
8) 4alpha-Methylzymosterol-4-carboxylate <=> 3-Keto-4-methylzymosterol. 4alpha-Methylzymosterol-4-carboxylate + NADP+ <=> 3-Keto-4-methylzymosterol + NADPH + H+ + CO2 (R07494, EC 1.1.1.170). Catalysed by sterol-4alpha-carboxylate 3-dehydrogenase (decarboxylating): A1Q1_01819.
9) 3-Keto-4-methylzymosterol <=> 4alpha-Methylzymosterol. 3-Keto-4-methylzymosterol + NADPH + H+ <=> 4alpha-Methylzymosterol + NADP+ (R07495, EC 1.1.1.270). Catalysed by 3-keto steroid reductase: A1Q1_03186.
10) 4alpha-Methylzymosterol <=> 4alpha-Carboxy-5alpha-cholesta-8,24-dien-3beta-ol. 4alpha-Methylzymosterol + 6 Ferrocytochrome b5 + 3 Oxygen + 6 H+ <=> 4alpha-Carboxy-5alpha-cholesta-8,24-dien-3beta-ol + 6 Ferricytochrome b5 + 4 H2O (R12403, EC 1.14.18.9). Catalysed by methylsterol monooxygenase: A1Q1_00651.
11) 4alpha-Carboxy-5alpha-cholesta-8,24-dien-3beta-ol <=> Zymosterone. 4alpha-Carboxy-5alpha-cholesta-8,24-dien-3beta-ol + NADP+ <=> Zymosterone + NADPH + H+ + CO2 (R12404, EC 1.1.1.170). Catalysed by sterol-4alpha-carboxylate 3-dehydrogenase (decarboxylating): A1Q1_01819.
12) Zymosterone <=> Zymosterol. Zymosterone + NADPH + H+ <=> Zymosterol + NADP+ (R12405, EC 1.1.1.270). Catalysed by 3-keto steroid reductase: A1Q1_03186.
13) Zymosterol <=> Fecosterol. S-Adenosyl-L-methionine + Zymosterol <=> S-Adenosyl-L-homocysteine + Fecosterol (R04427, EC 2.1.1.41). Catalysed by sterol 24-C-methyltransferase: A1Q1_06727.
14) Fecosterol <=> Episterol (R07497). Catalysed by C-8 sterol isomerase: A1Q1_00523.
15) Episterol <=> 5-Dehydroepisterol. Episterol + 2 Ferrocytochrome b5 + Oxygen + 2 H+ <=> 5-Dehydroepisterol + 2 Ferricytochrome b5 + 2 H2O (R07491, EC 1.14.19.20). Catalysed by Delta7-sterol 5-desaturase: A1Q1_03320.
16) 5-Dehydroepisterol <=> Ergosta-5,7,22,24(28)-tetraen-3beta-ol. 5-Dehydroepisterol + NADPH + H+ + Oxygen <=> Ergosta-5,7,22,24(28)-tetraen-3beta-ol + NADP+ + 2 H2O (R07506, EC 1.14.19.41). Catalysed by sterol 22-desaturase: A1Q1_00690.
17) Ergosta-5,7,22,24(28)-tetraen-3beta-ol <=> Ergosterol. Ergosterol + NADP+ <=> Ergosta-5,7,22,24(28)-tetraen-3beta-ol + NADPH + H+ (R05641, EC 1.3.1.71). Catalysed by Delta24(24(1))-sterol reductase: A1Q1_07922.
18) Ergosterol <=> Vitamin D2. Ergosterol + hn <=> Vitamin D2 (R03677). Non-enzymatic.

Reaction sequence 4:
1) Acetyl-CoA + Oxaloacetate <=> Citrate. Citrate + CoA <=> Acetyl-CoA + H2O + Oxaloacetate (R00351, EC 2.3.3.1). Catalysed by citrate synthase: A1Q1_05722.
2) Citrate <=> Isocitrate. Citrate <=> cis-Aconitate + H2O (R01325, EC 4.2.1.3). Catalysed by aconitate hydratase: A1Q1_02221. Then: Isocitrate <=> cis-Aconitate + H2O (R01900, EC 4.2.1.3). Catalysed by aconitate hydratase: A1Q1_02221. Alternatively: Citrate <=> Isocitrate (R01324, EC 4.2.1.3). Catalysed by aconitate hydratase: A1Q1_02221.
3) Isocitrate <=> 2-Oxoglutarate. Isocitrate + NADP+ <=> Oxalosuccinate + NADPH + H+ (R01899, EC 1.1.1.42). Catalysed by isocitrate dehydrogenase: A1Q1_07008. Then: Oxalosuccinate <=> 2-Oxoglutarate + CO2 (R00268, EC 1.1.1.42). Catalysed by isocitrate dehydrogenase: A1Q1_07008. Alternatively: Isocitrate + NADP+ <=> 2-Oxoglutarate + CO2 + NADPH + H+ (R00267, EC 1.1.1.42). Catalysed by isocitrate dehydrogenase: A1Q1_07008. Alternatively: Isocitrate + NAD+ <=> 2-Oxoglutarate + CO2 + NADH + H+ (R00709, EC 1.1.1.41). Catalysed by isocitrate dehydrogenase (NAD+): A1Q1_00368, A1Q1_02074.
4) 2-Oxoglutarate + Enzyme N6-(lipoyl)lysine => [Dihydrolipoyllysine-residue succinyltransferase] S-succinyldihydrolipoyllysine. 2-Oxoglutarate + Thiamin diphosphate <=> 3-Carboxy-1-hydroxypropyl-ThPP + CO2 (R00621, EC 1.2.4.2). Catalysed by 2-oxoglutarate dehydrogenase E1 component: A1Q1_03926. Then: 3-Carboxy-1-hydroxypropyl-ThPP + Enzyme N6-(lipoyl)lysine <=> [Dihydrolipoyllysine-residue succinyltransferase] S-succinyldihydrolipoyllysine + Thiamin diphosphate (R03316, EC 1.2.4.2). Catalysed by 2-oxoglutarate dehydrogenase E1 component: A1Q1_03926. Alternatively: 2-Oxoglutarate + Enzyme N6-(lipoyl)lysine <=> [Dihydrolipoyllysine-residue succinyltransferase] S-succinyldihydrolipoyllysine + CO2 (R01700, EC 1.2.4.2). Catalysed by 2-oxoglutarate dehydrogenase E1 component: A1Q1_03926.
5) [Dihydrolipoyllysine-residue succinyltransferase] S-succinyldihydrolipoyllysine => Succinyl-CoA + Enzyme N6-(dihydrolipoyl)lysine. Succinyl-CoA + Enzyme N6-(dihydrolipoyl)lysine <=> CoA + [Dihydrolipoyllysine-residue succinyltransferase] S-succinyldihydrolipoyllysine (R02570, EC 2.3.1.61). Catalysed by 2-oxoglutarate dehydrogenase E2 component (dihydrolipoamide succinyltransferase): A1Q1_05138.
6) Enzyme N6-(dihydrolipoyl)lysine <=> Enzyme N6-(lipoyl)lysine. Enzyme N6-(dihydrolipoyl)lysine + NAD+ <=> Enzyme N6-(lipoyl)lysine + NADH + H+ (R07618, EC 1.8.1.4). Catalysed by dihydrolipoyl dehydrogenase: A1Q1_08097.
7) Succinyl-CoA <=> Succinate. GTP + Succinate + CoA <=> GDP + Orthophosphate + Succinyl-CoA (R00432, EC 6.2.1.4). Catalysed by succinyl-CoA synthetase alpha subunit: A1Q1_00225, A1Q1_01718; succinyl-CoA synthetase beta subunit: A1Q1_01065. Alternatively: ITP + Succinate + CoA <=> IDP + Orthophosphate + Succinyl-CoA (R00727, EC 6.2.1.4). Catalysed by succinyl-CoA synthetase alpha subunit: A1Q1_00225, A1Q1_01718; succinyl-CoA synthetase beta subunit: A1Q1_01065.
8) Succinate <=> Fumarate. Quinone + Succinate <=> Hydroquinone + Fumarate (R02164, EC 1.3.5.1). Catalysed by succinate dehydrogenase (ubiquinone) flavoprotein subunit: A1Q1_08198; succinate dehydrogenase (ubiquinone) iron-sulfur subunit: A1Q1_07510; succinate dehydrogenase (ubiquinone) cytochrome b560 subunit: A1Q1_00748; succinate dehydrogenase (ubiquinone) membrane anchor subunit: A1Q1_05032.
9) Fumarate <=> (S)-Malate. (S)-Malate <=> Fumarate + H2O (R01082, EC 4.2.1.2). Catalysed by fumarate hydratase, class II: A1Q1_05521.
10) (S)-Malate <=> Oxaloacetate. (S)-Malate + NAD+ <=> Oxaloacetate + NADH + H+ (R00342, EC 1.1.1.37). Catalysed by malate dehydrogenase: A1Q1_00830, A1Q1_02276.

Reaction sequence 5:
1) beta-D-Glucose 6-phosphate <=> D-Glucono-1,5-lactone 6-phosphate. beta-D-Glucose 6-phosphate + NADP+ <=> D-Glucono-1,5-lactone 6-phosphate + NADPH + H+ (R02736, EC 1.1.1.363, 1.1.1.49). Catalysed by glucose-6-phosphate 1-dehydrogenase: A1Q1_07871. Alternatively: beta-D-Glucose 6-phosphate + NAD+ <=> D-Glucono-1,5-lactone 6-phosphate + NADH + H+ (R10907, EC 1.1.1.363). Catalysed by glucose-6-phosphate 1-dehydrogenase: A1Q1_07871.
2) D-Glucono-1,5-lactone 6-phosphate <=> 6-Phospho-D-gluconate. D-Glucono-1,5-lactone 6-phosphate + H2O <=> 6-Phospho-D-gluconate (R02035, EC 3.1.1.31). Catalysed by 6-phosphogluconolactonase: A1Q1_01979, A1Q1_07879.
3) 6-Phospho-D-gluconate <=> D-Ribulose 5-phosphate. 6-Phospho-D-gluconate + NADP+ <=> D-Ribulose 5-phosphate + CO2 + NADPH + H+ (R01528, EC 1.1.1.44). Catalysed by 6-phosphogluconate dehydrogenase: A1Q1_04933. Alternatively: 6-Phospho-D-gluconate + NAD+ <=> D-Ribulose 5-phosphate + CO2 + NADH + H+ (R10221, EC 1.1.1.343). Catalysed by 6-phosphogluconate dehydrogenase: A1Q1_04933.
4) D-Ribulose 5-phosphate <=> D-Xylulose 5-phosphate (R01529, EC 5.1.3.1). Catalysed by ribulose-phosphate 3-epimerase: A1Q1_06891.
5) From the product of step 3: D-Ribulose 5-phosphate <=> D-Ribose 5-phosphate. D-Ribose 5-phosphate <=> D-Ribulose 5-phosphate (R01056, EC 5.3.1.6). Catalysed by ribose 5-phosphate isomerase A: A1Q1_01349; ribose 5-phosphate isomerase B: A1Q1_01008.
6) D-Ribose 5-phosphate + D-Xylulose 5-phosphate <=> Sedoheptulose 7-phosphate + D-Glyceraldehyde 3-phosphate. Sedoheptulose 7-phosphate + D-Glyceraldehyde 3-phosphate <=> D-Ribose 5-phosphate + D-Xylulose 5-phosphate (R01641, EC 2.2.1.1). Catalysed by transketolase: A1Q1_02710.
7) Sedoheptulose 7-phosphate + D-Glyceraldehyde 3-phosphate <=> D-Erythrose 4-phosphate + D-Fructose 6-phosphate (R08575, EC 2.2.1.2). Catalysed by transaldolase: A1Q1_07909.
8) D-Erythrose 4-phosphate + D-Xylulose 5-phosphate <=> D-Fructose 6-phosphate + D-Glyceraldehyde 3-phosphate. D-Fructose 6-phosphate + D-Glyceraldehyde 3-phosphate <=> D-Erythrose 4-phosphate + D-Xylulose 5-phosphate (R01067, EC 2.2.1.1). Catalysed by transketolase: A1Q1_02710.
9) D-Fructose 6-phosphate <=> alpha-D-Glucose 6-phosphate. alpha-D-Glucose 6-phosphate <=> D-Fructose 6-phosphate (R13199, EC 5.3.1.9). Catalysed by glucose-6-phosphate isomerase: A1Q1_08228.
10) alpha-D-Glucose 6-phosphate <=> beta-D-Glucose 6-phosphate (R02739, EC 5.1.3.15, 5.3.1.9). Catalysed by glucose-6-phosphate 1-epimerase: A1Q1_04932; glucose-6-phosphate isomerase: A1Q1_08228.

Reaction sequence 6:
1) Pyruvate <=> (S)-2-Acetolactate. (S)-2-Acetolactate + CO2 <=> 2 Pyruvate (R00226, EC 2.2.1.6). Catalysed by acetolactate synthase I/II/III large subunit: A1Q1_00128; acetolactate synthase I/III small subunit: A1Q1_01482.
2) (S)-2-Acetolactate <=> 3-Hydroxy-3-methyl-2-oxobutanoic acid (R05071, EC 1.1.1.86). Catalysed by ketol-acid reductoisomerase: A1Q1_04628.
3) 3-Hydroxy-3-methyl-2-oxobutanoic acid => (R)-2,3-Dihydroxy-3-methylbutanoate. (R)-2,3-Dihydroxy-3-methylbutanoate + NADP+ <=> 3-Hydroxy-3-methyl-2-oxobutanoic acid + NADPH + H+ (R04440, EC 1.1.1.86). Catalysed by ketol-acid reductoisomerase: A1Q1_04628.
  Alternative to steps 2-3: (S)-2-Acetolactate => (R)-2,3-Dihydroxy-3-methylbutanoate. (R)-2,3-Dihydroxy-3-methylbutanoate + NADP+ <=> (S)-2-Acetolactate + NADPH + H+ (R04439, EC 1.1.1.86). Catalysed by ketol-acid reductoisomerase: A1Q1_04628.
4) (R)-2,3-Dihydroxy-3-methylbutanoate <=> 3-Methyl-2-oxobutanoic acid. (R)-2,3-Dihydroxy-3-methylbutanoate <=> 3-Methyl-2-oxobutanoic acid + H2O (R04441, EC 4.2.1.9). Catalysed by dihydroxy-acid dehydratase: A1Q1_05339.
5) 3-Methyl-2-oxobutanoic acid <=> L-Valine. L-Valine + 2-Oxoglutarate <=> 3-Methyl-2-oxobutanoic acid + L-Glutamate (R01214, EC 2.6.1.42). Catalysed by branched-chain amino acid aminotransferase: A1Q1_03407, A1Q1_05690.
6) New starting compound: 2-Oxobutanoate <=> (S)-2-Aceto-2-hydroxybutanoate. Pyruvate + 2-Oxobutanoate <=> (S)-2-Aceto-2-hydroxybutanoate + CO2 (R08648, EC 2.2.1.6). Catalysed by acetolactate synthase I/II/III large subunit: A1Q1_00128; acetolactate synthase I/III small subunit: A1Q1_01482.
7) (S)-2-Aceto-2-hydroxybutanoate <=> (R)-3-Hydroxy-3-methyl-2-oxopentanoate (R05069, EC 1.1.1.86). Catalysed by ketol-acid reductoisomerase: A1Q1_04628.
8) (R)-3-Hydroxy-3-methyl-2-oxopentanoate => (R)-2,3-Dihydroxy-3-methylpentanoate. (R)-2,3-Dihydroxy-3-methylpentanoate + NADP+ <=> (R)-3-Hydroxy-3-methyl-2-oxopentanoate + NADPH + H+ (R05068, EC 1.1.1.86). Catalysed by ketol-acid reductoisomerase: A1Q1_04628.
9) (R)-2,3-Dihydroxy-3-methylpentanoate <=> (S)-3-Methyl-2-oxopentanoic acid. (R)-2,3-Dihydroxy-3-methylpentanoate <=> (S)-3-Methyl-2-oxopentanoic acid + H2O (R05070, EC 4.2.1.9). Catalysed by dihydroxy-acid dehydratase: A1Q1_05339.
10) (S)-3-Methyl-2-oxopentanoic acid <=> L-Isoleucine. L-Isoleucine + 2-Oxoglutarate <=> (S)-3-Methyl-2-oxopentanoic acid + L-Glutamate (R02199, EC 2.6.1.42). Catalysed by branched-chain amino acid aminotransferase: A1Q1_03407, A1Q1_05690.

Reaction sequence 7:
1) 5-Phospho-alpha-D-ribose 1-diphosphate <=> 1-(5-Phospho-D-ribosyl)-ATP. 1-(5-Phospho-D-ribosyl)-ATP + Diphosphate <=> ATP + 5-Phospho-alpha-D-ribose 1-diphosphate (R01071, EC 2.4.2.17). Catalysed by ATP phosphoribosyltransferase: A1Q1_07014.
2) 1-(5-Phospho-D-ribosyl)-ATP <=> Phosphoribosyl-AMP. 1-(5-Phospho-D-ribosyl)-ATP + H2O <=> Phosphoribosyl-AMP + Diphosphate (R04035, EC 3.6.1.31). Catalysed by phosphoribosyl-ATP pyrophosphohydrolase / phosphoribosyl-AMP cyclohydrolase / histidinol dehydrogenase: A1Q1_05314.
3) Phosphoribosyl-AMP <=> 5-(5-Phospho-D-ribosylaminoformimino)-1-(5-phosphoribosyl)-imidazole-4-carboxamide. Phosphoribosyl-AMP + H2O <=> 5-(5-Phospho-D-ribosylaminoformimino)-1-(5-phosphoribosyl)-imidazole-4-carboxamide (R04037, EC 3.5.4.19). Catalysed by phosphoribosyl-ATP pyrophosphohydrolase / phosphoribosyl-AMP cyclohydrolase / histidinol dehydrogenase: A1Q1_05314.
4) 5-(5-Phospho-D-ribosylaminoformimino)-1-(5-phosphoribosyl)-imidazole-4-carboxamide <=> N-(5'-Phospho-D-1'-ribulosylformimino)-5-amino-1-(5''-phospho-D-ribosyl)-4-imidazolecarboxamide (R04640, EC 5.3.1.16). Catalysed by phosphoribosylformimino-5-aminoimidazole carboxamide ribotide isomerase: A1Q1_05140.
5) N-(5'-Phospho-D-1'-ribulosylformimino)-5-amino-1-(5''-phospho-D-ribosyl)-4-imidazolecarboxamide <=> D-erythro-1-(Imidazol-4-yl)glycerol 3-phosphate. N-(5'-Phospho-D-1'-ribulosylformimino)-5-amino-1-(5''-phospho-D-ribosyl)-4-imidazolecarboxamide + L-Glutamine <=> D-erythro-1-(Imidazol-4-yl)glycerol 3-phosphate + 1-(5'-Phosphoribosyl)-5-amino-4-imidazolecarboxamide + L-Glutamate (R04558, EC 4.3.2.10). Catalysed by imidazole glycerol-phosphate synthase: A1Q1_06985.
6) D-erythro-1-(Imidazol-4-yl)glycerol 3-phosphate <=> 3-(Imidazol-4-yl)-2-oxopropyl phosphate. D-erythro-1-(Imidazol-4-yl)glycerol 3-phosphate <=> 3-(Imidazol-4-yl)-2-oxopropyl phosphate + H2O (R03457, EC 4.2.1.19). Catalysed by imidazoleglycerol-phosphate dehydratase: A1Q1_04294.
7) 3-(Imidazol-4-yl)-2-oxopropyl phosphate <=> L-Histidinol phosphate. L-Histidinol phosphate + 2-Oxoglutarate <=> 3-(Imidazol-4-yl)-2-oxopropyl phosphate + L-Glutamate (R03243, EC 2.6.1.9). Catalysed by histidinol-phosphate aminotransferase: A1Q1_07891.
8) L-Histidinol phosphate <=> L-Histidinol. L-Histidinol phosphate + H2O <=> L-Histidinol + Orthophosphate (R03013, EC 3.1.3.15). Catalysed by histidinol-phosphatase (PHP family): A1Q1_06293.

Name of this pathway: Metabolic pathways - Trichosporon asahii var. asahii
KEGG pathway tasa01100
Class: Pathway map
